Generated by homology with MetaCyc database (JunGeng/Microbiota-D3): ppGpp biosynthesis
Organism: Roseburia intestinalis
3 reactions and 2 genes.

1. GTP pyrophosphokinase (GTPPYPHOSKIN-RXN), EC 2.7.6.5
   ATP + GTP -> AMP + pppGpp  (system)
   Genes: WP_157579690.1

2. GDP diphosphokinase;GDP pyrophosphokinase (GDPPYPHOSKIN-RXN), EC 2.7.6.5
   ATP + GDP -> AMP + ppGpp  (system)
   Genes: WP_157579690.1

3. GDP kinase (GDPKIN-RXN), EC 2.7.4.6
   ATP + GDP -> ADP + GTP  (system)
   Genes: WP_006857849.1